alpha-Linolenic acid metabolism in Helicobacter pylori (strain 908)
Subsystem of Path2Models BMID000000142640, a genome-scale metabolic model of Helicobacter pylori (strain 908). It holds 2 reactions and 1 gene.
The model assigns no subsystems; reactions are grouped by the KEGG pathway of their KEGG reaction, so a group may be only a fragment of its pathway. Arrows are two-way because the pipeline did not curate directions.

reaction | equation | compartment | EC | gene rule | PMID
R07859 | alpha-linolenate + 1-acylglycerophosphocholine <-> a 1,2-diacyl-sn-glycero-3-phosphocholine + H2O | intracellular | 3.1.1.4 | hp908_0497 | -
R07860 | 2-acylglycerophosphocholine + alpha-linolenate <-> a 1,2-diacyl-sn-glycero-3-phosphocholine + H2O | intracellular | 3.1.1.32 | hp908_0497 | -